A KEGG organism pathway
Organism: Pseudomonas sp. Stari2 (Prokaryotes > Bacteria > other Gammaproteobacteria > Pseudomonas)
Derived from the reference map by orthology, which does not show that the pathway is active here.
Only part of this genome's gene assignments is listed here.

Reaction sequence 1 (genes listed for only part of it)
Step 1: D-Glucose 1-phosphate => dTDP-glucose. dTTP + D-Glucose 1-phosphate <=> Diphosphate + dTDP-glucose (R02328, EC 2.7.7.24). Catalysed by glucose-1-phosphate thymidylyltransferase: rfbA (NH234_04445), rfbA (NH234_21575).
Step 2: dTDP-glucose => dTDP-4-oxo-6-deoxy-D-glucose. dTDP-glucose <=> dTDP-4-oxo-6-deoxy-D-glucose + H2O (R06513, EC 4.2.1.46). Catalysed by dTDP-glucose 4,6-dehydratase: rfbB (NH234_04440), rfbB (NH234_21585).
Step 3: dTDP-4-oxo-6-deoxy-D-glucose <=> dTDP-4-dehydro-beta-L-rhamnose (R06514, EC 5.1.3.13). Catalysed by dTDP-4-dehydrorhamnose 3,5-epimerase: rfbC (NH234_02360), rfbC (NH234_08900).
Step 4: dTDP-4-dehydro-beta-L-rhamnose => dTDP-L-rhamnose. Reaction R02777.

This pathway is Polyketide sugar unit biosynthesis - Pseudomonas sp. Stari2.
KEGG pathway psdt00523
Class: Metabolism > Metabolism of terpenoids and polyketides

Modules complete in this genome
dTDP-L-Rha biosynthesis, Glc-1P => dTDP-L-Rha (M00793)
